Arginine and proline metabolism in Shewanella sp. S8
Subsystem of Shewanella_sp_S8_bc8_testmultiplegenomes (TheMEMOLab/SalmonMicrobialGenomeAtlas_SMGA), a genome-scale metabolic model of Shewanella sp. S8. It holds 23 reactions and 22 genes.

- 5-Deoxyadenosine + Water → 5-deoxyribose + Adenine in the cytosol. 5-deoxyadenosine nuclosidase, no gene assigned.
- N-acetyl-L-glutamate(2-) + ATP → N-acetyl-L-gamma-glutamyl phosphate(3-) + ADP in the cytosol. acetylglutamate kinase (EC 2.7.2.8), encoded by Shewanella_sp._S8_bc8__testmultiplegenomes.RAST.CDS.1155.
- S-Adenosyl-L-methionine + proton → S-Adenosylmethioninamine + Carbon dioxide in the cytosol. Adenosylmethionine Decarboxylase (EC 4.1.1.50), encoded by Shewanella_sp._S8_bc8__testmultiplegenomes.RAST.CDS.3564.
- Allophanate + Water + 3 proton → 2 Carbon dioxide + 2 Ammonium in the cytosol. allophanate hydrolase (EC 3.5.1.54), encoded by Shewanella_sp._S8_bc8__testmultiplegenomes.RAST.CDS.821.
- L-arginine + proton → agmatinium(2+) + Carbon dioxide in the cytosol. arginine decarboxylase (EC 4.1.1.19), encoded by Shewanella_sp._S8_bc8__testmultiplegenomes.RAST.CDS.3565.
- agmatinium(2+) + Water → N-Carbamoylputrescine + Ammonium in the cytosol. Agmantine deiminase, encoded by Shewanella_sp._S8_bc8__testmultiplegenomes.RAST.CDS.2157.
- L-arginine + Succinyl-CoA → Coenzyme A + proton + N2-Succinyl-L-arginine in the cytosol. Arginine succinyltransferase (EC 2.3.1.109), encoded by Shewanella_sp._S8_bc8__testmultiplegenomes.RAST.CDS.1559.
- 2 Water + 2 proton + N2-Succinyl-L-arginine → Carbon dioxide + 2 Ammonium + N2-Succinyl-L-ornithine in the cytosol. Succinylarginine dihydrolase (EC 3.5.3.23), encoded by Shewanella_sp._S8_bc8__testmultiplegenomes.RAST.CDS.2842.
- 2-Oxoglutarate + N2-Succinyl-L-ornithine → L-glutamate + N2-Succinyl-L-glutamate 5-semialdehyde in the cytosol. Succinylornithine transaminase (EC 2.6.1.81), encoded by Shewanella_sp._S8_bc8__testmultiplegenomes.RAST.CDS.1558.
- ATP + L-glutamate + Putrescine → ADP + gamma-glutamyl-putrescine + proton + hydrogenphosphate in the cytosol. gamma glutamyl putrescine synthase (EC 6.3.1.11), encoded by Shewanella_sp._S8_bc8__testmultiplegenomes.RAST.CDS.4161.
- ATP + L-glutamate → ADP + L-Glutamate 5-phosphate in the cytosol. glutamate 5-kinase (EC 2.7.2.11), encoded by Shewanella_sp._S8_bc8__testmultiplegenomes.RAST.CDS.927 or Shewanella_sp._S8_bc8__testmultiplegenomes.RAST.CDS.1859.
- L-Glutamate 5-phosphate + proton + Nicotinamide adenine dinucleotide phosphate - reduced ⇌ L-Glutamate 5-semialdehyde + Nicotinamide adenine dinucleotide phosphate + hydrogenphosphate in the cytosol. Glutamate-5-semialdehyde dehydrogenase, reversible, encoded by Shewanella_sp._S8_bc8__testmultiplegenomes.RAST.CDS.926 or Shewanella_sp._S8_bc8__testmultiplegenomes.RAST.CDS.1860.
- Water + Nicotinamide adenine dinucleotide + N2-Succinyl-L-glutamate 5-semialdehyde → 2 proton + Nicotinamide adenine dinucleotide - reduced + N2-Succinyl-L-glutamate in the cytosol. Succinylglutamic semialdehyde dehydrogenase (EC 1.2.1.71), encoded by Shewanella_sp._S8_bc8__testmultiplegenomes.RAST.CDS.1560.
- Water + N2-Succinyl-L-glutamate → L-glutamate + Succinate in the cytosol. Succinylglutamate desuccinylase (EC 3.5.1.96), encoded by Shewanella_sp._S8_bc8__testmultiplegenomes.RAST.CDS.3225.
- creatinine + Water + proton ⇌ N-Methylhydantoin + Ammonium in the cytosol. Creatinine iminohydrolase, encoded by Shewanella_sp._S8_bc8__testmultiplegenomes.RAST.CDS.2211.
- 4-hydroxy-2-oxoglutarate(2-) ⇌ glyoxylate + Pyruvate in the cytosol. 2-dehydro-3-deoxy-phosphogluconate aldolase (EC 4.1.3.16, 4.1.3.42), encoded by Shewanella_sp._S8_bc8__testmultiplegenomes.RAST.CDS.3240 and Shewanella_sp._S8_bc8__testmultiplegenomes.RAST.CDS.3240.
- gamma-glutamyl-gamma-butyraldehyde + Water + Nicotinamide adenine dinucleotide phosphate ⇌ gamma-glutamyl-gamma aminobutyric acid + 2 proton + Nicotinamide adenine dinucleotide phosphate - reduced in the cytosol. gamma-glutamyl-gamma aminobutyric acid dehydrogenase (EC 1.2.1.-), encoded by Shewanella_sp._S8_bc8__testmultiplegenomes.RAST.CDS.4171.
- gamma-glutamyl-gamma aminobutyric acid + Water → 4-Aminobutanoate + L-glutamate in the cytosol. gamma-glutamyl-gamma-aminobutyric acid hydrolase (EC 3.5.1.94), encoded by Shewanella_sp._S8_bc8__testmultiplegenomes.RAST.CDS.4162.
- gamma-glutamyl-gamma-butyraldehyde + Water + Nicotinamide adenine dinucleotide ⇌ gamma-glutamyl-gamma aminobutyric acid + 2 proton + Nicotinamide adenine dinucleotide - reduced in the cytosol. Gamma-glutamyl-gamma aminobutyric acid dehydrogenase, NAD, encoded by Shewanella_sp._S8_bc8__testmultiplegenomes.RAST.CDS.4171.
- 5-Methylthioadenosine + Water → 5-Methylthio-D-ribose + Adenine in the cytosol. methylthioadenosine nucleosidase (EC 3.2.2.16, 3.2.2.9), encoded by Shewanella_sp._S8_bc8__testmultiplegenomes.RAST.CDS.4118 and Shewanella_sp._S8_bc8__testmultiplegenomes.RAST.CDS.4118.
- Nicotinamide adenine dinucleotide phosphate + L-proline ⇌ 1-Pyrroline-5-carboxylate + 2 proton + Nicotinamide adenine dinucleotide phosphate - reduced in the cytosol. L-ProlineNADP+ 5-oxidoreductase, encoded by Shewanella_sp._S8_bc8__testmultiplegenomes.RAST.CDS.2259.
- Nicotinamide adenine dinucleotide + L-proline → 1-Pyrroline-5-carboxylate + 2 proton + Nicotinamide adenine dinucleotide - reduced in the cytosol. L-ProlineNAD+ 5-Oxidoreductase (EC 1.5.1.2, 1.5.99.8), encoded by Shewanella_sp._S8_bc8__testmultiplegenomes.RAST.CDS.2259.
- Flavin adenine dinucleotide oxidized + L-proline → 1-Pyrroline-5-carboxylate + Flavin adenine dinucleotide reduced + proton in the cytosol. Proline Dehydrogenase (EC 1.5.-.-, 1.5.99.8), encoded by Shewanella_sp._S8_bc8__testmultiplegenomes.RAST.CDS.1724.

Genes: Shewanella_sp._S8_bc8__testmultiplegenomes.RAST.CDS.1155, Shewanella_sp._S8_bc8__testmultiplegenomes.RAST.CDS.3564, Shewanella_sp._S8_bc8__testmultiplegenomes.RAST.CDS.2157, Shewanella_sp._S8_bc8__testmultiplegenomes.RAST.CDS.821, Shewanella_sp._S8_bc8__testmultiplegenomes.RAST.CDS.3565, Shewanella_sp._S8_bc8__testmultiplegenomes.RAST.CDS.1559, Shewanella_sp._S8_bc8__testmultiplegenomes.RAST.CDS.2211, Shewanella_sp._S8_bc8__testmultiplegenomes.RAST.CDS.3240, Shewanella_sp._S8_bc8__testmultiplegenomes.RAST.CDS.926, Shewanella_sp._S8_bc8__testmultiplegenomes.RAST.CDS.1860, Shewanella_sp._S8_bc8__testmultiplegenomes.RAST.CDS.4171, Shewanella_sp._S8_bc8__testmultiplegenomes.RAST.CDS.4162, Shewanella_sp._S8_bc8__testmultiplegenomes.RAST.CDS.4161, Shewanella_sp._S8_bc8__testmultiplegenomes.RAST.CDS.927, Shewanella_sp._S8_bc8__testmultiplegenomes.RAST.CDS.1859, Shewanella_sp._S8_bc8__testmultiplegenomes.RAST.CDS.4118, Shewanella_sp._S8_bc8__testmultiplegenomes.RAST.CDS.2259, Shewanella_sp._S8_bc8__testmultiplegenomes.RAST.CDS.1724, Shewanella_sp._S8_bc8__testmultiplegenomes.RAST.CDS.2842, Shewanella_sp._S8_bc8__testmultiplegenomes.RAST.CDS.3225, Shewanella_sp._S8_bc8__testmultiplegenomes.RAST.CDS.1560, Shewanella_sp._S8_bc8__testmultiplegenomes.RAST.CDS.1558